Thiamine metabolism in Burkholderia rhizoxinica (strain DSM 19002 / CIP 109453 / HKI 454)
Subsystem of Path2Models BMID000000141140, a genome-scale metabolic model of Burkholderia rhizoxinica (strain DSM 19002 / CIP 109453 / HKI 454). It holds 11 reactions and 16 genes.
The model assigns no subsystems; reactions are grouped by the KEGG pathway of their KEGG reaction, so a group may be only a fragment of its pathway. Arrows are two-way because the pipeline did not curate directions.

reaction | equation | compartment | EC | gene rule | PMID
glycine oxidase | 2-iminoacetate <-> glycine | intracellular | 1.4.3.19 | RBRH_02308 | -
L-cysteine:[ThiI] sulfurtransferase | L-cysteine zwitterion + [Enzyme]-cysteine <-> L-alanine zwitterion + [Enzyme]-S-sulfanylcysteine | intracellular | 2.8.1.7 | RBRH_03826 | -
ATP:4-amino-2-methyl-5-phosphomethylpyrimidine phosphotransferase | 2-Methyl-4-amino-5-hydroxymethylpyrimidine diphosphate + ADP <-> ATP + 4-amino-2-methyl-5-phosphonatomethylpyrimidine(2-) | intracellular | 2.7.4.7 | RBRH_00322 or RBRH_01485 or MetaCyc_GJIB_2426_MONOMER or MetaCyc_GJIB_3342_MONOMER | -
ATP:4-amino-5-hydroxymethyl-2-methylpyrimidine 5-phosphotransferase | H(+) + ADP + 4-amino-2-methyl-5-phosphonatomethylpyrimidine(2-) <-> ATP + 4-amino-5-hydroxymethyl-2-methylpyrimidine | intracellular | 2.7.1.49 | RBRH_00322 or RBRH_01485 or MetaCyc_GJIB_3342_MONOMER | -
R03472 | 4-amino-5-hydroxymethyl-2-methylpyrimidine <-> 5-amino-1-(5-phosphonato-D-ribosyl)imidazol-3-ium | intracellular | - | RBRH_03038 | -
2-methyl-4-amino-5-hydroxymethylpyrimidine-diphosphate:4-methyl-5-(2-phosphoethyl)-thiazole 2-methyl-4-aminopyridine-5-methenyltransferase | H(+) + 2-Methyl-4-amino-5-hydroxymethylpyrimidine diphosphate + 4-methyl-5-(2-phosphonatooxyethyl)thiazole(2-) <-> diphosphate(3-) + thiamine(1+) monophosphate(2-) | intracellular | 2.5.1.3 | RBRH_02305 or RBRH_03843 or MetaCyc_GJIB_1124_MONOMER or MetaCyc_GJIB_2004_MONOMER | -
ATP:thiamin-phosphate phosphotransferase | ATP + thiamine(1+) monophosphate(2-) <-> ADP + Thiamine diphosphate | intracellular | 2.7.4.16 | RBRH_03196 or MetaCyc_GJIB_382_MONOMER | -
Thiamin diphosphate phosphohydrolase | H2O + Thiamine diphosphate <-> H(+) + thiamine(1+) monophosphate(2-) + phosphate | intracellular | 3.6.1.15 | RBRH_03196 | -
1-Deoxy-D-xylulose-5-phosphate pyruvate-lyase (carboxylating) | H(+) + pyruvate + D-glyceraldehyde 3-phosphate <-> CO(2) + 1-deoxy-D-xylulose 5-phosphate(2-) | intracellular | 2.2.1.7 | RBRH_01161 or MetaCyc_GJIB_994_MONOMER or MetaCyc_GJIB_3534_MONOMER | -
ATP:4-methyl-5-(2-hydroxyethyl)-thiazole 2-phosphotransferase | H(+) + ADP + 4-methyl-5-(2-phosphonatooxyethyl)thiazole(2-) <-> ATP + 5-(2-hydroxyethyl)-4-methylthiazole | intracellular | 2.7.1.50 | MetaCyc_GJIB_2004_MONOMER | -
2-(2-carboxy-4-methylthiazol-5-yl)ethyl phosphate isomerase | 2-(2-carboxy-4-methylthiazol-5-yl)ethyl phosphate <-> (R,Z)- 2-(2-carboxy-4-methylthiazol-5(2H)-ylidene)ethyl phosphate | intracellular | 5.3.99.10 | - | -

Genes: RBRH_03196, MetaCyc_GJIB_382_MONOMER, RBRH_02308, RBRH_03826, RBRH_03038, RBRH_00322, RBRH_01485, MetaCyc_GJIB_2426_MONOMER, MetaCyc_GJIB_3342_MONOMER, RBRH_02305, RBRH_03843, MetaCyc_GJIB_1124_MONOMER, MetaCyc_GJIB_2004_MONOMER, RBRH_01161, MetaCyc_GJIB_994_MONOMER, MetaCyc_GJIB_3534_MONOMER